AGORA2 Clostridium paraputrificum AGR2156: Histidine metabolism
Organism: Clostridium paraputrificum AGR2156
15 reactions and 19 genes.

- ATP + 5-Phospho-alpha-D-ribose 1-diphosphate => Diphosphate + 1-(5-Phosphoribosyl)-ATP in the cytosol. ATP phosphoribosyltransferase (EC 2.4.2.17), encoded by g.208693.CDS.305 or (unknown gene and g.208693.CDS.295).
- H2O + 1-(5-Phosphoribosyl)-ATP => H+ + Diphosphate + 1-(5-Phosphoribosyl)-AMP in the cytosol. phosphoribosyl-ATP pyrophosphatase (EC 3.6.1.31), encoded by (g.208693.CDS.413 or g.208693.CDS.377) and g.208693.CDS.413.
- H2O + 1-(5-Phosphoribosyl)-AMP => 1-(5-Phosphoribosyl)-5-[(5-phosphoribosylamino)methylideneamino]imidazole-4-carboxamide in the cytosol. phosphoribosyl-AMP cyclohydrolase (EC 3.5.4.19), encoded by (g.208693.CDS.413 or g.208693.CDS.377) and g.208693.CDS.413.
- 1-(5-Phosphoribosyl)-5-[(5-phosphoribosylamino)methylideneamino]imidazole-4-carboxamide <=> 5-[(5-phospho-1-deoxyribulos-1-ylamino)methylideneamino]-1-(5-phosphoribosyl)imidazole-4-carboxamide in the cytosol. 1-(5-phosphoribosyl)-5-[(5-phosphoribosylamino)methylideneamino)imidazole-4-carboxamide isomerase (EC 5.3.1.16), encoded by g.208693.CDS.775.
- L-glutamine + 5-[(5-phospho-1-deoxyribulos-1-ylamino)methylideneamino]-1-(5-phosphoribosyl)imidazole-4-carboxamide => 5-Amino-1-(5-Phospho-D-ribosyl)imidazole-4-carboxamide + D-erythro-1-(Imidazol-4-yl)glycerol 3-phosphate + L-glutamate + H+ in the cytosol. Imidazole-glycerol-3-phosphate synthase (EC 2.4.2.-), encoded by g.208693.CDS.588 and g.208693.CDS.896.
- D-erythro-1-(Imidazol-4-yl)glycerol 3-phosphate => H2O + 3-(Imidazol-4-yl)-2-oxopropyl phosphate in the cytosol. imidazoleglycerol-phosphate dehydratase (EC 4.2.1.19), encoded by g.208693.CDS.923.
- 2-Oxoglutarate + L-Histidinol phosphate <=> L-glutamate + 3-(Imidazol-4-yl)-2-oxopropyl phosphate in the cytosol. Histidinol-phosphate aminotransferase (EC 2.6.1.9), encoded by g.208693.CDS.95 and unknown gene.
- H2O + L-Histidinol phosphate => L-Histidinol + phosphate in the cytosol. histidinol-phosphatase (EC 3.1.3.15), encoded by g.208693.CDS.2520 or g.208693.CDS.1593.
- H2O + L-Histidinol + 2 NAD+ => 3 H+ + L-histidine + 2 NADH in the cytosol. histidinol dehydrogenase (EC 1.1.1.23), encoded by g.208693.CDS.205.
- L-Histidinol + NAD+ <=> H+ + L-Histidinal + NADH in the cytosol. L-histidinol:NAD+ oxidoreductase, encoded by g.208693.CDS.205 or g.208693.CDS.205.
- H2O + L-Histidinal + NAD+ => 2 H+ + L-histidine + NADH in the cytosol. L-histidinal:NAD+ oxidoreductase, encoded by g.208693.CDS.205 or g.208693.CDS.205.
- H2O + imidazole-4-acetaldehyde + NAD+ => 2 H+ + imidazol-4-ylacetate + NADH in the cytosol. Imidazole Acetaldeyde Dehydrogenase (EC 1.2.1.3), encoded by g.208693.CDS.725.
- H2O + Urocanate => 4-Imidazolone-5-propanoate in the cytosol. Urocanase (EC 4.2.1.49), encoded by g.208693.CDS.1992 or g.208693.CDS.1606 or g.208693.CDS.2534 or g.208693.CDS.2460.
- 4-Imidazolone-5-propanoate + H2O => N-Formimidoyl-L-glutamate + H+ in the cytosol. Imidazolonepropionase (EC 3.5.2.7), encoded by g.208693.CDS.2171.
- N-Formimidoyl-L-glutamate + H2O + H+ => Formamide + L-glutamate in the cytosol. formimidoylglutamase (EC 3.5.3.8), encoded by g.208693.CDS.1366.